# Cardiolipin Biosynthesis CL(11:0/18:0/18:0/i-24:0) (SMP0185114)

Organism: Homo sapiens
Category: Metabolite Pathway / Metabolic

## Summary
Cardiolipin (CL) is an important component of the inner mitochondrial membrane where it constitutes about 20% of the total lipid composition. It is essential for the optimal function of numerous enzymes that are involved in mitochondrial energy metabolism (Wikipedia). Cardiolipin biosynthesis occurs mainly in the mitochondria, but there also exists an alternative synthesis route for CDP-diacylglycerol that takes place in the endoplasmic reticulum. This second route may supplement this pathway. All membrane-localized enzymes are coloured dark green in the image. First, dihydroxyacetone phosphate (or glycerone phosphate) from glycolysis is used by the cytosolic enzyme glycerol-3-phosphate dehydrogenase [NAD(+)] to synthesize sn-glycerol 3-phosphate. Second, the mitochondrial outer membrane enzyme glycerol-3-phosphate acyltransferase esterifies an acyl-group to the sn-1 position of sn-glycerol 3-phosphate to form 1-acyl-sn-glycerol 3-phosphate (lysophosphatidic acid or LPA). Third, the enzyme 1-acyl-sn-glycerol-3-phosphate acyltransferase converts LPA into phosphatidic acid (PA or 1,2-diacyl-sn-glycerol 3-phosphate) by esterifying an acyl-group to the sn-2 position of the glycerol backbone. PA is then transferred to the inner mitochondrial membrane to continue cardiolipin synthesis. Fourth, magnesium-dependent phosphatidate cytidylyltransferase catalyzes the conversion of PA into CDP-diacylglycerol. Fifth, CDP-diacylglycerol--glycerol-3-phosphate 3-phosphatidyltransferase synthesizes phosphatidylglycerophosphate (PGP). Sixth, phosphatidylglycerophosphatase and protein-tyrosine phosphatase dephosphorylates PGP to form phosphatidylglycerol (PG). Last, cardiolipin synthase catalyzes the synthesis of cardiolipin by transferring a phosphatidyl group from a second CDP-diacylglycerol to PG. It requires a divalent metal cation cofactor.

## Reactions among these elements
1. Dihydroxyacetone phosphate + NADH => Glycerol 3-phosphate + NAD; enzyme: Glycerol-3-phosphate dehydrogenase [NAD(+)], cytoplasmic (GPD1)

## Proteins
Glycerol-3-phosphate dehydrogenase [NAD(+)], cytoplasmic (GPD1, P21695); 1-Acyl-sn-glycerol-3-phosphate acyltransferase epsilon (AGPAT5, Q9NUQ2); Phosphatidate cytidylyltransferase 2 (CDS2, O95674); CDP-diacylglycerol--glycerol-3-phosphate 3-phosphatidyltransferase, mitochondrial (PGS1, Q32NB8); Phosphatidylglycerophosphatase and protein-tyrosine phosphatase 1 (PTPMT1, Q8WUK0)

## Metabolites
Cytidine monophosphate; Cytidine triphosphate; Dihydroxyacetone phosphate; Glycerol 3-phosphate; NAD; NADH; PG(16:0/16:0); Stearoyl-CoA; Undecanoyl-CoA

## References
PMID 16678169, PMID 21173190, PMID 22409430, PMID 18238778, PMID 16460752, PMID 24549054, PMID 7772607, PMID 14702039, PMID 17974005